Lysine metabolism in Homo sapiens
Subsystem of blankName (saracardoso/Metabolic_Models), a genome-scale metabolic model of Homo sapiens. It holds 37 reactions and 46 genes.

- 2-oxoadipate + CoA + NAD+ → CO2 + glutaryl-CoA + NADH in the mitochondria. MAR04239 (EC 1.2.4.2), encoded by DLD and OGDH and DLST. PMID 10676873. Rhea 30796, 30795; KEGG R01933; MetaNetX MNXR94818.
- FAD + glutaryl-CoA → FADH2 + Trans-Delta-2-Glutaryl Coenzyme A in the mitochondria. Acyl Coenzyme A Dehydrogenase for Glutaryl Coenzyme A, Forming Trans-Delta-2-Glutaryl Coenzyme A, no gene assigned. PMID 16573641, 18348873, 16111821.
- H2O + Trans-Delta-2-Glutaryl Coenzyme A → 3-Hydroxy-Glutaryl Coenzyme A in the mitochondria. Acyl Coenzyme A Dehydrogenase for Glutaryl Coenzyme A, Forming 3-Hydroxy-Glutaryl Coenzyme A, no gene assigned. PMID 16573641, 18348873, 16111821.
- H2O + 3-Hydroxy-Glutaryl Coenzyme A → CoA + H+ + 3-Hydroxy-Glutarate in the mitochondria. Formation of 3-Hydroxy-Glutarate, no gene assigned. PMID 16573641, 18348873, 16111821.
- FAD + glutaryl-CoA → FADH2 + Glutaconyl Coenzyme A in the mitochondria. Formation of Glutaconyl Coenzyme A, no gene assigned. PMID 16573641, 18348873, 16111821, 15922108. Closed in the default model.
- H2O + Glutaconyl Coenzyme A → CoA + H+ + Glutaconate in the mitochondria. Formation of Glutaconic Acid, no gene assigned. PMID 16573641, 18348873, 16111821, 15922108. Closed in the default model.
- 2-oxoadipate + glutamate → AKG + L-2-aminoadipate in the cytosol. MAR04596 (EC 2.6.1.39), encoded by AADAT. PMID 8087205. KEGG R01939; MetaNetX MNXR95160. Closed in the default model.
- AKG + N6,N6,N6-trimethyl-L-lysine + O2 → 3-hydroxy-N6,N6,N6-trimethyl-L-lysine + CO2 + succinate in the cytosol. MAR06979 (EC 1.14.11.8), encoded by TMLHE. KEGG R03451; MetaNetX MNXR108181.
- 3-hydroxy-N6,N6,N6-trimethyl-L-lysine + H+ → 4-trimethylammoniobutanal + glycine in the cytosol. MAR06980 (EC 2.1.2.1), encoded by SHMT2. MetaNetX MNXR100143.
- 4-trimethylammoniobutanal + H2O + NAD+ → gamma-butyrobetaine + 2 H+ + NADH in the cytosol. MAR06981 (EC 1.2.1.47), encoded by ALDH9A1. KEGG R03283; MetaNetX MNXR108074.
- AKG + gamma-butyrobetaine + O2 → CO2 + L-carnitine + succinate in the cytosol. MAR06982 (EC 1.4.11.1), encoded by BBOX1. KEGG R02397; MetaNetX MNXR96215. Closed in the default model.
- 2-oxoadipate + H+ + lipoamide → CO2 + S-glutaryldihydrolipoamide in the mitochondria. MAR04599 (EC 1.2.4.2), encoded by OGDH or DHTKD1 or OGDHL. PMID 10676873. KEGG R01940; MetaNetX MNXR102246, MNXR107241.
- CoA + S-glutaryldihydrolipoamide → dihydrolipoamide + glutaryl-CoA in the mitochondria. MAR06415 (EC 2.3.1.61), encoded by DLST. PMID 9620315. KEGG R02571; MetaNetX MNXR100213, MNXR107586.
- 1-piperideine-6-carboxylate + H+ + H2O → 2-aminoadipate 6-semialdehyde in the cytosol. MAR04740 (EC 1.14.17.1), no gene assigned. PMID 3443096, 3443096, 7759508, 7759508, 9763470, 3443096, 7759508, 3443096, 9763470, 7759508, 3443096, 9763470, 7759508, 9763470, 3443096, 9763470, 7759508, 3443096, 3443096, 9763470, 7759508, 9763470, 7759508, 3443096, 9763470, 7759508, 3443096, 9763470, 7759508, 9763470. KEGG R02317; MetaNetX MNXR95152. Closed in the default model.
- 2-aminoadipate 6-semialdehyde + H2O + NAD+ → 2 H+ + L-2-aminoadipate + NADH in the cytosol. MAR04737 (EC 1.2.1.31), encoded by ALDH7A1. PMID 2160277. KEGG R03102; MetaNetX MNXR95158.
- H2O + lysine + O2 → 6-amino-2-oxohexanoate + H+ + H2O2 + NH3 in the peroxisome. MAR08017, no gene assigned. KEGG R00447; MetaNetX MNXR101262.
- 6-amino-2-oxohexanoate → delta1-piperideine-2-carboxylate + H2O in the peroxisome. MAR08018, no gene assigned. KEGG R04175; MetaNetX MNXR95853.
- delta1-piperideine-2-carboxylate + H+ + NADH → L-pipecolate + NAD+ in the peroxisome. MAR08019, no gene assigned. KEGG R02201; MetaNetX MNXR94712.
- L-pipecolate + O2 → 1-piperideine-6-carboxylate + H+ + H2O2 in the peroxisome. MAR08021 (EC 1.5.3.1, 1.5.3.7), encoded by PIPOX. KEGG R02204; MetaNetX MNXR101132. Closed in the default model.
- [protein]-L-lysine + SAM → H+ + histone-N6-methyl-L-lysine + SAH in the nucleus. MAR08025 (EC 2.1.1.43), encoded by (KMT2C and KMT2B) or (KMT2C and KMT2D) or KMT2E or SETD1A or SUV39H1 or DOT1L or EZH2 or EZH1 or NSD2 or KMT5B or ASH1L or KMT2A or KMT5C or SETDB2 or SETD1B or SETDB1 or SETD7 or NSD3 or SUV39H2 or NSD1 or SETMAR or EHMT1 or SETD2 or KMT5A or EHMT2. MetaNetX MNXR101259.
- histone-N6-methyl-L-lysine + SAM → [protein]-N6,N6-dimethyl-L-lysine + H+ + SAH in the nucleus. MAR08026 (EC 2.1.1.43), encoded by (KMT2C and KMT2B) or (KMT2C and KMT2D) or KMT2E or SETD1A or SUV39H1 or DOT1L or EZH2 or EZH1 or NSD2 or KMT5B or ASH1L or KMT2A or KMT5C or SETDB2 or SETD1B or SETDB1 or SETD7 or NSD3 or SUV39H2 or NSD1 or SETMAR or EHMT1 or SETD2 or KMT5A or EHMT2. MetaNetX MNXR101260.
- [protein]-N6,N6-dimethyl-L-lysine + SAM → [protein]-N6,N6,N6-trimethyl-L-lysine + H+ + SAH in the nucleus. MAR08027 (EC 2.1.1.43), encoded by (KMT2C and KMT2B) or (KMT2C and KMT2D) or KMT2E or SETD1A or SUV39H1 or DOT1L or EZH2 or EZH1 or NSD2 or KMT5B or ASH1L or KMT2A or KMT5C or SETDB2 or SETD1B or SETDB1 or SETD7 or NSD3 or SUV39H2 or NSD1 or SETMAR or EHMT1 or SETD2 or KMT5A or EHMT2. KEGG R04867; MetaNetX MNXR101261.
- [protein]-N6,N6,N6-trimethyl-L-lysine + H2O → H+ + N6,N6,N6-trimethyl-L-lysine + [protein] in the endoplasmic reticulum. MAR08029 (EC 3.4.21.89, 3.4.-.-), encoded by SPCS1 and SPCS2 and SPCS3 and SEC11A and SEC11C. MetaNetX MNXR103039.
- 2-oxoadipate + H+ + NADH → NAD+ + 2-Hydroxyadipic Acid in the cytosol. Hydroxylation of 2-Oxoadipate (EC 1.1.1.172), no gene assigned. PMID 21962087. Closed in the default model.
- H2O + Acetyl-L-Lysine → acetate + lysine in the cytosol. Hydrolysis of Acetyl-Lysine (EC 3.5.1.17), no gene assigned. PMID 21962087. Closed in the default model.
- [protein] + lysine → [protein]-L-lysine + H2O in the cytosol. MAR06974, no gene assigned.
- [protein]-L-lysine + SAM → [protein]-N6-methyl-L-lysine + H+ + SAH in the cytosol. MAR06975 (EC 2.1.1.43), encoded by (KMT2C and KMT2B) or (KMT2C and KMT2D) or KMT2E or SETD1A or SUV39H1 or DOT1L or NSD2 or KMT5B or ASH1L or KMT2A or KMT5C or SETDB2 or SETD1B or SETDB1 or SETD7 or NSD3 or SUV39H2 or NSD1 or SETMAR or EHMT1 or SETD2 or KMT5A or SMYD3 or EHMT2. KEGG R03875; MetaNetX MNXR108494.
- [protein]-N6-methyl-L-lysine + SAM → [protein]-N6,N6-dimethyl-L-lysine + H+ + SAH in the cytosol. MAR06976 (EC 2.1.1.43), encoded by (KMT2C and KMT2B) or (KMT2C and KMT2D) or KMT2E or SETD1A or SUV39H1 or DOT1L or NSD2 or KMT5B or ASH1L or KMT2A or KMT5C or SETDB2 or SETD1B or SETDB1 or SETD7 or NSD3 or SUV39H2 or NSD1 or SETMAR or EHMT1 or SETD2 or KMT5A or SMYD3 or EHMT2. KEGG R04866; MetaNetX MNXR109175.
- [protein]-N6,N6-dimethyl-L-lysine + SAM → [protein]-N6,N6,N6-trimethyl-L-lysine + H+ + SAH in the cytosol. MAR06977 (EC 2.1.1.43), encoded by (KMT2C and KMT2B) or (KMT2C and KMT2D) or KMT2E or SETD1A or SUV39H1 or DOT1L or NSD2 or KMT5B or ASH1L or KMT2A or KMT5C or SETDB2 or SETD1B or SETDB1 or SETD7 or NSD3 or SUV39H2 or NSD1 or SETMAR or EHMT1 or SETD2 or KMT5A or SMYD3 or EHMT2. KEGG R04867; MetaNetX MNXR109176.
- [protein]-N6,N6,N6-trimethyl-L-lysine + H2O → [protein] + H+ + N6,N6,N6-trimethyl-L-lysine in the cytosol. MAR06978 (EC 3.4.21.89, 3.4.-.-), encoded by SPCS1 and SPCS2 and SPCS3 and SEC11A and SEC11C. KEGG R04313; MetaNetX MNXR108803.
- carbamoyl-phosphate + lysine ⇌ H+ + Pi + Homocitrulline in the cytosol. Formation of Homocitrulline (EC 2.1.3.8), no gene assigned. PMID 21962087.
- acetyl-CoA + lysine → CoA + H+ + Acetyl-L-Lysine in the mitochondria. Acetylation of Lysine, no gene assigned. PMID 21962087. Closed in the default model.
- AKG + H+ + lysine + NADPH → H2O + NADP+ + saccharopine in the mitochondria. MAR04288 (EC 1.5.1.8), encoded by AASS. KEGG R00716; MetaNetX MNXR104238.
- H2O + NAD+ + saccharopine → 2-aminoadipate 6-semialdehyde + glutamate + H+ + NADH in the mitochondria. MAR04667 (EC 1.5.1.9), encoded by AASS or SCCPDH. PMID 235294, 4774398. KEGG R02313; MetaNetX MNXR105347. Closed in the default model.
- 2-aminoadipate 6-semialdehyde + H2O + NAD+ → 2 H+ + L-2-aminoadipate + NADH in the mitochondria. MAR04739 (EC 1.2.1.31), encoded by ALDH7A1. KEGG R03102; MetaNetX MNXR95158.
- 2-oxoadipate + glutamate ⇌ AKG + L-2-aminoadipate in the mitochondria. MAR04597 (EC 2.6.1.39), encoded by AADAT. PMID 8087205. KEGG R01939; MetaNetX MNXR95160.
- H2O + NADP+ + saccharopine → 2-aminoadipate 6-semialdehyde + glutamate + H+ + NADPH in the mitochondria. MAR04668 (EC 1.5.1.10), encoded by AASS. PMID 2117549. KEGG R02315; MetaNetX MNXR104236.

Genes: DLD, OGDH, DLST, AASS, AADAT, DHTKD1, OGDHL, SCCPDH, ALDH7A1, KMT2C, KMT2B, KMT2D, KMT2E, SETD1A, SUV39H1, DOT1L, NSD2, KMT5B, ASH1L, KMT2A, KMT5C, SETDB2, SETD1B, SETDB1, SETD7, NSD3, SUV39H2, NSD1, SETMAR, EHMT1, SETD2, KMT5A, SMYD3, EHMT2, SPCS1, SPCS2, SPCS3, SEC11A, SEC11C, TMLHE, SHMT2, ALDH9A1, BBOX1, PIPOX, EZH2, EZH1